Benzoate degradation in Escherichia coli 09BKT078844
Subsystem of AGORA2 Escherichia coli 09BKT078844, a genome-scale metabolic model of Escherichia coli 09BKT078844, version 2.01. It holds 3 reactions and 2 genes.

1. 3-oxoadipyl-CoA thiolase (3OXCOAT), EC 2.3.1.174
   CoA + 3-Oxoadipyl-CoA → Acetyl-CoA + Succinyl-CoA  (cytosol)

2. 1,2-dihydrodihydroxybenzoate dehydrogenase (BZDIOLDH), EC 1.3.1.25
   cis-1,2-dihydroxycyclohexa-3,5-diene-1-carboxylate + NAD+ → Catechol + CO2 + H+ + NADH  (cytosol)
   Genes: WP_000347633.1
   MetaNetX MNXR989

3. benzoylformate carboxy-lyase (BZLFCL)
   Benzoylformate + H+ ⇌ Benzaldehyde + CO2  (cytosol)
   Genes: BC27_RS13580